Isoquinoline alkaloid biosynthesis in Arthromitus sp. (strain SFB-mouse-Japan)
Subsystem of Path2Models BMID000000141812, a genome-scale metabolic model of Arthromitus sp. (strain SFB-mouse-Japan). It holds 2 reactions and 1 gene.
The model assigns no subsystems; reactions are grouped by the KEGG pathway of their KEGG reaction, so a group may be only a fragment of its pathway. Arrows are two-way because the pipeline did not curate directions.

reaction | equation | compartment | EC | gene rule | PMID
MNXR32524_i: L-tyrosine:2-oxoglutarate aminotransferase | 2-oxoglutarate + L-tyrosine zwitterion ⇌ 3-(4-hydroxyphenyl)pyruvate + L-glutamate | intracellular | 2.6.1.1, 2.6.1.5, 2.6.1.57, 2.6.1.9 | SFBM_0761 | -
MNXR14134_i: L-Tyrosine:oxygen oxidoreductase (deaminating) | H(+) + H2O + dioxygen + L-tyrosine zwitterion ⇌ H(+) + NH4(+) + 3-(4-hydroxyphenyl)pyruvate + hydrogen peroxide | intracellular | 1.4.3.2 | SFBM_0761 | -